One subsystem of 226185.9 (emmamglass/PATHGENN), a genome-scale metabolic model of Enterococcus faecalis V583: 9 reactions and 12 genes.
The model file names no subsystems; reactions are grouped by the subsystem or pathway that their identifiers have in BiGG, VMH, KEGG or MetaCyc, so a group may be only a fragment of its pathway.
Identifiers like sagp:V193_04415 are KEGG genes, often of other species, which seem to stand in for this genome's matching genes.

reaction | equation | compartment | EC | gene rule | PMID
5'-deoxy-5-fluorocytidine aminohydrolase | 5'-Deoxy-5-fluorocytidine + H2O + H+ <-> Doxifluridine + NH3 | cytosol | 3.5.4.5 | sagp:V193_04415 or efa:EF0175 | -
6-Methylthiopurine 5'-Monophosphate Ribonucleotide:Diphosphate Phospho-D-Ribosyltransferase | 6-Methylmercaptopurine + PRPP <-> 6-Methylthioinosine-5'-monophosphate + PPi + H+ | cytosol | 2.4.2.8 | efa:EF0264 | -
6-Thioinosine 5'-Monophosphate:Diphosphate Phospho-D-Ribosyltransferase | Mercaptopurine + PRPP <-> 6-Thioinosine 5'-monophosphate + PPi + H+ | cytosol | 2.4.2.8 | efa:EF0264 | -
6-thioinosine 5'-monophosphate:NAD+ oxidoreductase | H2O + NAD + 6-Thioinosine 5'-monophosphate <-> 6-Thioxanthine 5'-monophosphate + NADH + H+ | cytosol | 1.1.1.205 | mfe:Mefer_1507 or pit:PIN17_A0095 or efa:EF3293 | -
6-Thioxanthine 5'-Monophosphate:L-Glutamine Amido-Ligase (Amp-Forming) | 6-Thioxanthine 5'-monophosphate + H2O + ATP + L-Glutamine <-> 6-Thioguanosine monophosphate + PPi + AMP + L-Glutamate + 3 H+ | cytosol | 6.3.5.2 | lsz:JCM16776_0247 or efa:EF0167 or chv:CHELV3228_0390 | -
6-Thioguanosine Monophosphate:Diphosphate Phospho-D-Ribosyltransferase | Thioguanine + PRPP <-> 6-Thioguanosine monophosphate + PPi + H+ | cytosol | 2.4.2.8 | efa:EF0264 | -
ATP:5-fluorodeoxyuridine 5'-phosphotransferase | Floxuridine + ATP <-> 5-Fluorodeoxyuridine monophosphate + ADP + H+ | cytosol | 2.7.1.21 | efa:EF2555 | -
5,6-dihydro-5-fluorouracil amidohydrolase | 5-Fluorodihydrouracil + H2O <-> 2-Fluoro-3-ureidopropionic acid + H+ | cytosol | 3.5.2.2 | efa:EF2580 | -
ATP:5-fluorouridine 5'-phosphotransferase | 5-Fluorouridine + ATP <-> 5-Fluorouridine monophosphate + ADP + H+ | cytosol | 2.7.1.48 | efa:EF0825 | -

Subsystem: Drug metabolism - other enzymes